Cofactor and Prosthetic Group Biosynthesis in an organism or community that the file does not name
Subsystem of GCF_964251955.1 (pascalaldo/bigg_models_data), a genome-scale metabolic model of an organism or community that the file does not name. It holds 85 reactions and 79 genes.
The model file names no subsystems; reactions are grouped by the subsystem or pathway that their identifiers have in BiGG, VMH, KEGG or MetaCyc, so a group may be only a fragment of its pathway.

reaction | equation | compartment | EC | gene rule | PMID
ADCS: 4-amino-4-deoxychorismate synthase | Chorismate + L-Glutamine => 4-amino-4-deoxychorismate + L-Glutamate | cytosol | 2.6.1.85 | CLOINNGCF_964251955_08325 | -
ADCL: 4-aminobenzoate synthase | 4-amino-4-deoxychorismate => 4-Aminobenzoate + H+ + Pyruvate | cytosol | 4.1.3.38 | CLOINNGCF_964251955_12890 | -
DXPS: 1-deoxy-D-xylulose 5-phosphate synthase | Glyceraldehyde 3-phosphate + H+ + Pyruvate => CO2 + 1-deoxy-D-xylulose 5-phosphate | cytosol | 2.2.1.7 | CLOINNGCF_964251955_00350 | -
DXPRIi: 1-deoxy-D-xylulose reductoisomerase | 1-deoxy-D-xylulose 5-phosphate + H+ + NADPH => 2-C-methyl-D-erythritol 4-phosphate + NADP+ | cytosol | 1.1.1.267 | CLOINNGCF_964251955_00810 | -
MEPCT: 2-C-methyl-D-erythritol 4-phosphate cytidylyltransferase | 2-C-methyl-D-erythritol 4-phosphate + CTP + H+ => 4-(cytidine 5'-diphospho)-2-C-methyl-D-erythritol + Diphosphate | cytosol | 2.7.7.60 | CLOINNGCF_964251955_10795 | -
CDPMEK: 4-(cytidine 5'-diphospho)-2-C-methyl-D-erythritol kinase | 4-(cytidine 5'-diphospho)-2-C-methyl-D-erythritol + ATP => 2-phospho-4-(cytidine 5'-diphospho)-2-C-methyl-D-erythritol + ADP + H+ | cytosol | 2.7.1.148 | CLOINNGCF_964251955_04595 | -
MECDPS: 2-C-methyl-D-erythritol 2,4-cyclodiphosphate synthase | 2-phospho-4-(cytidine 5'-diphospho)-2-C-methyl-D-erythritol => 2-C-methyl-D-erythritol 2,4-cyclodiphosphate + CMP | cytosol | 4.6.1.12 | CLOINNGCF_964251955_09565 | -
MECDPDH2: 2C-methyl-D-erythritol 2,4 cyclodiphosphate dehydratase | 2-C-methyl-D-erythritol 2,4-cyclodiphosphate + NADH => 1-hydroxy-2-methyl-2-(E)-butenyl 4-diphosphate + H2O + NAD+ | cytosol | - | CLOINNGCF_964251955_00125 | -
DMPPS: 1-hydroxy-2-methyl-2-(E)-butenyl 4-diphosphate reductase (dmpp) | 1-hydroxy-2-methyl-2-(E)-butenyl 4-diphosphate + H+ + NADH => Dimethylallyl diphosphate + H2O + NAD+ | cytosol | 1.17.1.2 | CLOINNGCF_964251955_00105 or CLOINNGCF_964251955_00730 | -
DMATT: Dimethylallyltranstransferase | Dimethylallyl diphosphate + Isopentenyl diphosphate => Geranyl diphosphate + Diphosphate | cytosol | 2.5.1.1 | CLOINNGCF_964251955_00355 | -
GRTT: Geranyltranstransferase | Geranyl diphosphate + Isopentenyl diphosphate => Farnesyl diphosphate + Diphosphate | cytosol | 2.5.1.10 | CLOINNGCF_964251955_00355 | -
OCTDPS: Octaprenyl pyrophosphate synthase | Farnesyl diphosphate + 5 Isopentenyl diphosphate => All-trans-Octaprenyl diphosphate + 5 Diphosphate | cytosol | 2.5.1.90 | - | -
DHNAOT: 1,4-dihydroxy-2-naphthoate octaprenyltransferase | 1,4-Dihydroxy-2-naphthoate + All-trans-Octaprenyl diphosphate => 2-Demethylmenaquinone 8 + CO2 + H+ + Diphosphate | cytosol | - | - | -
UDCPDPS: Undecaprenyl diphosphate synthase | Farnesyl diphosphate + 8 Isopentenyl diphosphate + H+ => 8 Diphosphate + Undecaprenyl diphosphate | cytosol | 2.5.1.31 | CLOINNGCF_964251955_00820 | -
IPDDI: Isopentenyl-diphosphate D-isomerase | Isopentenyl diphosphate <=> Dimethylallyl diphosphate | cytosol | 5.3.3.2 | CLOINNGCF_964251955_00100 | -
IPDPS: 1-hydroxy-2-methyl-2-(E)-butenyl 4-diphosphate reductase (ipdp) | 1-hydroxy-2-methyl-2-(E)-butenyl 4-diphosphate + H+ + NADH => H2O + Isopentenyl diphosphate + NAD+ | cytosol | 1.17.1.2 | CLOINNGCF_964251955_00105 or CLOINNGCF_964251955_00730 | -
THZPSN: Thiazole phosphate synthesis | ATP + L-Cysteine + 1-deoxy-D-xylulose 5-phosphate + L-Tyrosine => 4-Hydroxy-benzyl alcohol + 4-Methyl-5-(2-phosphoethyl)-thiazole + L-Alanine + AMP + CO2 + H2O + H+ + Diphosphate | cytosol | - | CLOINNGCF_964251955_00990 or CLOINNGCF_964251955_03820 or CLOINNGCF_964251955_03955 or CLOINNGCF_964251955_17265 | -
TMPPP: Thiamine-phosphate diphosphorylase | 2-Methyl-4-amino-5-hydroxymethylpyrimidine diphosphate + 4-Methyl-5-(2-phosphoethyl)-thiazole + H+ => Diphosphate + Thiamin monophosphate | cytosol | 2.5.1.3 | CLOINNGCF_964251955_04235 | -
TMPK: Thiamine-phosphate kinase | ATP + Thiamin monophosphate => ADP + Thiamine diphosphate | cytosol | 2.7.4.16 | - | -
THMDP: Acidphosphatase | 2 H2O + Thiamine diphosphate => H+ + 2 Phosphate + Thiamin | cytosol | 3.1.3.2 | CLOINNGCF_964251955_19005 | -
DHFS: Dihydrofolate synthase | ATP + Dihydropteroate + L-Glutamate => ADP + 7,8-Dihydrofolate + H+ + Phosphate | cytosol | 6.3.2.12, 6.3.2.17 | CLOINNGCF_964251955_03355 | -
DHFR: Dihydrofolate reductase | 7,8-Dihydrofolate + H+ + NADPH <=> NADP+ + 5,6,7,8-Tetrahydrofolate | cytosol | 1.5.1.3 | CLOINNGCF_964251955_00625 or CLOINNGCF_964251955_07945 or CLOINNGCF_964251955_09340 | -
GLUTRS: Glutamyl-tRNA synthetase | ATP + L-Glutamate + TRNA (Glu) => AMP + L-Glutamyl-tRNA(Glu) + Diphosphate | cytosol | 6.1.1.17, 6.1.1.24 | CLOINNGCF_964251955_18455 | -
GLUTRR: Glutamyl-tRNA reductase | L-Glutamyl-tRNA(Glu) + H+ + NADPH => L-Glutamate 1-semialdehyde + NADP+ + TRNA (Glu) | cytosol | 1.2.1.70 | CLOINNGCF_964251955_01300 | -
G1SAT: Glutamate-1-semialdehyde aminotransferase | L-Glutamate 1-semialdehyde <=> 5-Amino-4-oxopentanoate | cytosol | 5.4.3.8 | CLOINNGCF_964251955_01280 | -
PPBNGS: Porphobilinogen synthase | 2 5-Amino-4-oxopentanoate => 2 H2O + H+ + Porphobilinogen | cytosol | 4.2.1.24 | CLOINNGCF_964251955_01285 | -
OHPBAT: O-Phospho-4-hydroxy-L-threonine:2-oxoglutarate aminotransferase | L-Glutamate + 2-Oxo-3-hydroxy-4-phosphobutanoate <=> 2-Oxoglutarate + O-Phospho-4-hydroxy-L-threonine | cytosol | 2.6.1.52 | CLOINNGCF_964251955_07710 | -
4HTHRS: 4-Hydroxy-L-threonine synthase | H2O + O-Phospho-4-hydroxy-L-threonine => 4-Hydroxy-L-threonine + Phosphate | cytosol | 4.2.3.1 | CLOINNGCF_964251955_16620 | -
4HTHRK: 4-Hydroxy-L-threonine kinase | 4-Hydroxy-L-threonine + ATP => ADP + H+ + O-Phospho-4-hydroxy-L-threonine | cytosol | 2.7.1 | - | -
AMMQLT8: S-adenosylmethione:2-demthylmenaquinole methyltransferase (menaquinone 8) | 2-Demethylmenaquinol 8 + S-Adenosyl-L-methionine => S-Adenosyl-L-homocysteine + H+ + Menaquinol 8 | cytosol | 2.1.1.163 | CLOINNGCF_964251955_17245 | -
AMPMS2: 4-amino-2-methyl-5-phosphomethylpyrimidine synthetase | 5-amino-1-(5-phospho-D-ribosyl)imidazole + H2O + NAD+ => 4-Amino-2-methyl-5-phosphomethylpyrimidine + 2 Formate + 3 H+ + NADH | cytosol | - | - | -
PMPK: Phosphomethylpyrimidine kinase | 4-Amino-2-methyl-5-phosphomethylpyrimidine + ATP => 2-Methyl-4-amino-5-hydroxymethylpyrimidine diphosphate + ADP | cytosol | 2.7.4.7 | CLOINNGCF_964251955_07420 or CLOINNGCF_964251955_10535 | -
2MAHMP: 2-Methyl-4-amino-5-hydroxymethylpyrimidine diphosphatase | 2-Methyl-4-amino-5-hydroxymethylpyrimidine diphosphate + H2O => 4-Amino-2-methyl-5-phosphomethylpyrimidine + H+ + Phosphate | cytosol | - | CLOINNGCF_964251955_10850 or CLOINNGCF_964251955_16430 | -
ASPO5: L-aspartate oxidase | L-Aspartate + Fumarate => H+ + Iminoaspartate + Succinate | cytosol | 1.5.99 | CLOINNGCF_964251955_21330 | -
QULNS: Quinolinate synthase | Dihydroxyacetone phosphate + Iminoaspartate => 2 H2O + Phosphate + Quinolinate | cytosol | 2.5.1.72 | CLOINNGCF_964251955_21335 | -
NNDPR: Nicotinate-nucleotide diphosphorylase (carboxylating) | 2 H+ + 5-Phospho-alpha-D-ribose 1-diphosphate + Quinolinate => CO2 + Nicotinate D-ribonucleotide + Diphosphate | cytosol | 2.4.2.19 | CLOINNGCF_964251955_21325 | -
DB4PS: 3,4-Dihydroxy-2-butanone-4-phosphate synthase | D-Ribulose 5-phosphate => 3,4-dihydroxy-2-butanone 4-phosphate + Formate | cytosol | 4.1.99.12 | CLOINNGCF_964251955_05720 | -
RBFSa: Riboflavin synthase | 4-(1-D-Ribitylamino)-5-aminouracil + 3,4-dihydroxy-2-butanone 4-phosphate => 6,7-Dimethyl-8-(1-D-ribityl)lumazine + 2 H2O + Phosphate | cytosol | 2.5.1.78, 2.5.1.9 | CLOINNGCF_964251955_05715 or CLOINNGCF_964251955_05725 | -
RBFSb: Riboflavin synthase | 2 6,7-Dimethyl-8-(1-D-ribityl)lumazine => 4-(1-D-Ribitylamino)-5-aminouracil + Riboflavin C17H20N4O6 | cytosol | 2.5.1.9 | CLOINNGCF_964251955_05715 | -
RBFK: Riboflavin kinase | ATP + Riboflavin C17H20N4O6 => ADP + FMN C17H19N4O9P + H+ | cytosol | 2.7.1.26 | CLOINNGCF_964251955_00395 | -
FMNAT: FMN adenylyltransferase | ATP + FMN C17H19N4O9P + H+ => FAD + Diphosphate | cytosol | 2.7.7.2 | CLOINNGCF_964251955_00395 | -
FMNRx2: FMN reductase | FMN C17H19N4O9P + H+ + NADPH => Reduced FMN + NADP+ | cytosol | 1.5.1.-, 1.5.1.38, 1.5.1.39 | CLOINNGCF_964251955_09145 or CLOINNGCF_964251955_19500 | -
E4PD: Erythrose 4-phosphate dehydrogenase | D-Erythrose 4-phosphate + H2O + NAD+ <=> 4-Phospho-D-erythronate + 2 H+ + NADH | cytosol | 1.2.1.72 | - | -
PERD: Erythronate 4-phosphate (4per) dehydrogenase | 4-Phospho-D-erythronate + NAD+ <=> H+ + NADH + 2-Oxo-3-hydroxy-4-phosphobutanoate | cytosol | 1.1.1.290 | CLOINNGCF_964251955_11220 | -
GDPDPK: GDP diphosphokinase | ATP + GDP => AMP + H+ + Guanosine 3',5'-bis(diphosphate) | cytosol | 2.7.6.5 | CLOINNGCF_964251955_12690 | -
PPGPPDP: Guanosine-3',5'-bis(diphosphate) 3'-diphosphatase | H2O + Guanosine 3',5'-bis(diphosphate) => GDP + Diphosphate | cytosol | 3.1.7.2 | CLOINNGCF_964251955_12690 | -
GTPCI: GTP cyclohydrolase I | GTP + H2O => 2-Amino-4-hydroxy-6-(erythro-1,2,3-trihydroxypropyl)dihydropteridine triphosphate + Formate + H+ | cytosol | 3.5.4.16 | - | -
DNTPPA: Dihydroneopterin triphosphate pyrophosphatase | 2-Amino-4-hydroxy-6-(erythro-1,2,3-trihydroxypropyl)dihydropteridine triphosphate + H2O => Dihydroneopterin monophosphate + H+ + Diphosphate | cytosol | 3.6.1.67 | CLOINNGCF_964251955_03410 or CLOINNGCF_964251955_05525 | -
DNMPPA: Dihydroneopterin monophosphate dephosphorylase | Dihydroneopterin monophosphate + H2O => Dihydroneopterin + Phosphate | cytosol | 3.6.1.- | CLOINNGCF_964251955_03410 or CLOINNGCF_964251955_05525 | -
GTPCII2: GTP cyclohydrolase II (25drapp) | GTP + 3 H2O => 2,5-Diamino-6-(ribosylamino)-4-(3H)-pyrimidinone 5'-phosphate + Formate + 2 H+ + Diphosphate | cytosol | 3.5.4.25 | CLOINNGCF_964251955_05720 | -
DHPPDA2: Diaminohydroxyphosphoribosylaminopryrimidine deaminase (25drapp) | 2,5-Diamino-6-(ribosylamino)-4-(3H)-pyrimidinone 5'-phosphate + H2O + H+ => 5-Amino-6-(5'-phosphoribosylamino)uracil + Ammonium | cytosol | 3.5.4.26 | CLOINNGCF_964251955_13600 | -
APRAUR: 5-amino-6-(5-phosphoribosylamino)uracil reductase | 5-Amino-6-(5'-phosphoribosylamino)uracil + H+ + NADPH => 5-Amino-6-(5'-phosphoribitylamino)uracil + NADP+ | cytosol | 1.1.1.193 | CLOINNGCF_964251955_05730 or CLOINNGCF_964251955_13600 | -
PMDPHT: Pyrimidine phosphatase | 5-Amino-6-(5'-phosphoribitylamino)uracil + H2O => 4-(1-D-Ribitylamino)-5-aminouracil + Phosphate | cytosol | 3.1.3.-, 3.1.3.104 | CLOINNGCF_964251955_16435 | -
GTPDPK: GTP diphosphokinase | ATP + GTP => AMP + Guanosine 3'-diphosphate 5'-triphosphate + H+ | cytosol | 2.7.6.5 | CLOINNGCF_964251955_00390 or CLOINNGCF_964251955_12690 | -
GTPDPDP: Guanosine-5'-triphosphate,3'-diphosphate diphosphatase | Guanosine 3'-diphosphate 5'-triphosphate + H2O => H+ + Phosphate + Guanosine 3',5'-bis(diphosphate) | cytosol | 3.6.1.11, 3.6.1.40 | - | -
HETZK: Hydroxyethylthiazole kinase | 4-Methyl-5-(2-hydroxyethyl)-thiazole + ATP => 4-Methyl-5-(2-phosphoethyl)-thiazole + ADP + H+ | cytosol | 2.7.1.50 | CLOINNGCF_964251955_03820 or CLOINNGCF_964251955_04230 | -
HMPK1: Hydroxymethylpyrimidine kinase (ATP) | 4-Amino-5-hydroxymethyl-2-methylpyrimidine + ATP => 4-Amino-2-methyl-5-phosphomethylpyrimidine + ADP + H+ | cytosol | 2.7.1.49 | CLOINNGCF_964251955_10535 | -
ICHORS: Isochorismate synthase | Chorismate <=> Isochorismate | cytosol | 5.4.4.2 | - | -
ICHORT: Isochorismatase | H2O + Isochorismate => 2,3-Dihydro-2,3-dihydroxybenzoate + Pyruvate | cytosol | 3.3.2.1 | CLOINNGCF_964251955_05840 or CLOINNGCF_964251955_06365 or CLOINNGCF_964251955_16515 | -
DHBD: 2,3-dihydro-2,3-dihydroxybenzoate dehydrogenase | 2,3-Dihydro-2,3-dihydroxybenzoate + NAD+ <=> 2,3-Dihydroxybenzoate + H+ + NADH | cytosol | 1.3.1.28 | CLOINNGCF_964251955_07020 | -
LTHRK: L threonine kinase | ATP + L-Threonine => ADP + H+ + L-Threonine O-3-phosphate | cytosol | 2.7.1.177 | CLOINNGCF_964251955_06580 or CLOINNGCF_964251955_06700 | -
MOHMT: 3-methyl-2-oxobutanoate hydroxymethyltransferase | 3-Methyl-2-oxobutanoate + H2O + 5,10-Methylenetetrahydrofolate => 2-Dehydropantoate + 5,6,7,8-Tetrahydrofolate | cytosol | 2.1.2.11 | - | -
DPR: 2-dehydropantoate 2-reductase | 2-Dehydropantoate + H+ + NADPH => NADP+ + (R)-Pantoate | cytosol | 1.1.1.169 | CLOINNGCF_964251955_11440 or CLOINNGCF_964251955_13235 | -
PANTS: Pantothenate synthase | Beta-Alanine + ATP + (R)-Pantoate => AMP + H+ + (R)-Pantothenate + Diphosphate | cytosol | 6.3.2.1 | - | -
PNTK: Pantothenate kinase | ATP + (R)-Pantothenate => D-4'-Phosphopantothenate + ADP + H+ | cytosol | 2.7.1.33 | CLOINNGCF_964251955_07110 or CLOINNGCF_964251955_09635 | -
PPNCL2: Phosphopantothenate-cysteine ligase | D-4'-Phosphopantothenate + CTP + L-Cysteine => N-((R)-4-Phosphopantothenoyl)-L-cysteine + CMP + H+ + Diphosphate | cytosol | 6.3.2.5 | CLOINNGCF_964251955_07105 | -
PPCDC: Phosphopantothenoylcysteine decarboxylase | N-((R)-4-Phosphopantothenoyl)-L-cysteine + H+ => CO2 + Pantetheine 4'-phosphate | cytosol | 4.1.1.36 | CLOINNGCF_964251955_07105 | -
PTPATi: Pantetheine-phosphate adenylyltransferase | ATP + H+ + Pantetheine 4'-phosphate => Dephospho-CoA + Diphosphate | cytosol | 2.7.7.3 | CLOINNGCF_964251955_01395 | -
DPCOAK: Dephospho-CoA kinase | ATP + Dephospho-CoA => ADP + CoA + H+ | cytosol | 2.7.1.24 | CLOINNGCF_964251955_11755 | -
NADDP: NAD diphosphatase | H2O + NAD+ => AMP + 2 H+ + NMN | cytosol | 3.6.1.22, 3.6.1.9 | CLOINNGCF_964251955_02955 | -
NMNAT: Nicotinamide-nucleotide adenylyltransferase | ATP + H+ + NMN => NAD+ + Diphosphate | cytosol | 2.7.7.1, 2.7.7.18 | CLOINNGCF_964251955_01145 | -
NADK: NAD kinase | ATP + NAD+ => ADP + H+ + NADP+ | cytosol | 2.7.1.23 | CLOINNGCF_964251955_03930 | -
NADS1: NAD synthase (nh3) | ATP + Deamino-NAD+ + Ammonium => AMP + H+ + NAD+ + Diphosphate | cytosol | 6.3.1.5, 6.3.5.1 | CLOINNGCF_964251955_13630 | -
NPHS: Naphthoate synthase | O-Succinylbenzoyl-CoA => CoA + 1,4-Dihydroxy-2-naphthoate | cytosol | 4.1.3.36 | CLOINNGCF_964251955_08645 | -
UPP3S: Uroporphyrinogen-III synthase | Hydroxymethylbilane => H2O + Uroporphyrinogen III | cytosol | 4.2.1.75 | CLOINNGCF_964251955_01290 | -
UPP3MT: Uroporphyrinogen methyltransferase | 2 S-Adenosyl-L-methionine + Uroporphyrinogen III => 2 S-Adenosyl-L-homocysteine + Dihydrosirohydrochlorin + H+ | cytosol | 2.1.1.107 | CLOINNGCF_964251955_01275 or CLOINNGCF_964251955_01290 | -
SHCHD2: Sirohydrochlorin dehydrogenase (NAD) | Dihydrosirohydrochlorin + NAD+ => H+ + NADH + Sirohydrochlorin | cytosol | 1.3.1.76 | CLOINNGCF_964251955_01275 | -
SHCHF: Sirohydrochlorin ferrochelatase | Fe2+ + Sirohydrochlorin => 3 H+ + Siroheme | cytosol | 4.99.1.4 | CLOINNGCF_964251955_01275 | -
UPPDC1: Uroporphyrinogen decarboxylase (uroporphyrinogen III) | 4 H+ + Uroporphyrinogen III => 4 CO2 + Coproporphyrinogen III | cytosol | 4.1.1.37 | CLOINNGCF_964251955_03165 | -
CPPPGO: Coproporphyrinogen oxidase (O2 required) | Coproporphyrinogen III + 2 H+ + O2 => 2 CO2 + 2 H2O + Protoporphyrinogen IX | cytosol | 1.3.3.3 | CLOINNGCF_964251955_00745 | -
PPPGO: Protoporphyrinogen oxidase (aerobic) | 1.5 O2 + Protoporphyrinogen IX => 3 H2O + Protoporphyrin | cytosol | 1.3.3.4 | CLOINNGCF_964251955_02445 or CLOINNGCF_964251955_19485 | -
FCLT: Ferrochelatase | Fe2+ + Protoporphyrin => 2 H+ + Protoheme | cytosol | 4.99.1.1 | - | -
PPPGO3: Protoporphyrinogen oxidase (anaerobic) | 3 Fumarate + Protoporphyrinogen IX => Protoporphyrin + 3 Succinate | cytosol | 1.3.3.4 | CLOINNGCF_964251955_19485 | -
PYDXK: Pyridoxal kinase | ATP + Pyridoxal => ADP + H+ + Pyridoxal 5'-phosphate | cytosol | 2.7.1.35 | - | -
PYDXPP: Pyridoxal 5-phosphate phosphatase | H2O + Pyridoxal 5'-phosphate => Phosphate + Pyridoxal | cytosol | 3.1.3.74 | CLOINNGCF_964251955_05245 or CLOINNGCF_964251955_06335 or CLOINNGCF_964251955_10850 or CLOINNGCF_964251955_11610 | -

Genes: CLOINNGCF_964251955_10850, CLOINNGCF_964251955_16430, CLOINNGCF_964251955_16620, CLOINNGCF_964251955_12890, CLOINNGCF_964251955_08325, CLOINNGCF_964251955_17245, CLOINNGCF_964251955_05730, CLOINNGCF_964251955_13600, CLOINNGCF_964251955_21330, CLOINNGCF_964251955_04595, CLOINNGCF_964251955_00745, CLOINNGCF_964251955_05720, CLOINNGCF_964251955_07020, CLOINNGCF_964251955_00625, CLOINNGCF_964251955_07945, CLOINNGCF_964251955_09340, CLOINNGCF_964251955_03355, CLOINNGCF_964251955_00355, CLOINNGCF_964251955_00105, CLOINNGCF_964251955_00730, CLOINNGCF_964251955_03410, CLOINNGCF_964251955_05525, CLOINNGCF_964251955_11755, CLOINNGCF_964251955_11440, CLOINNGCF_964251955_13235, CLOINNGCF_964251955_00810, CLOINNGCF_964251955_00350, CLOINNGCF_964251955_00395, CLOINNGCF_964251955_09145, CLOINNGCF_964251955_19500, CLOINNGCF_964251955_01280, CLOINNGCF_964251955_12690, CLOINNGCF_964251955_01300, CLOINNGCF_964251955_18455, CLOINNGCF_964251955_00390, CLOINNGCF_964251955_03820, CLOINNGCF_964251955_04230, CLOINNGCF_964251955_10535, CLOINNGCF_964251955_05840, CLOINNGCF_964251955_06365, CLOINNGCF_964251955_16515, CLOINNGCF_964251955_00100, CLOINNGCF_964251955_06580, CLOINNGCF_964251955_06700, CLOINNGCF_964251955_00125, CLOINNGCF_964251955_09565, CLOINNGCF_964251955_10795, CLOINNGCF_964251955_02955, CLOINNGCF_964251955_03930, CLOINNGCF_964251955_13630, CLOINNGCF_964251955_01145, CLOINNGCF_964251955_21325, CLOINNGCF_964251955_08645, CLOINNGCF_964251955_07710, CLOINNGCF_964251955_11220, CLOINNGCF_964251955_16435, CLOINNGCF_964251955_07420, CLOINNGCF_964251955_07110, CLOINNGCF_964251955_09635, CLOINNGCF_964251955_01285, CLOINNGCF_964251955_07105, CLOINNGCF_964251955_02445, CLOINNGCF_964251955_19485, CLOINNGCF_964251955_01395, CLOINNGCF_964251955_05245, CLOINNGCF_964251955_06335, CLOINNGCF_964251955_11610, CLOINNGCF_964251955_21335, CLOINNGCF_964251955_05715, CLOINNGCF_964251955_05725, CLOINNGCF_964251955_01275, CLOINNGCF_964251955_19005, CLOINNGCF_964251955_00990, CLOINNGCF_964251955_03955, CLOINNGCF_964251955_17265, CLOINNGCF_964251955_04235, CLOINNGCF_964251955_00820, CLOINNGCF_964251955_01290, CLOINNGCF_964251955_03165